One subsystem of SRR9205979.asm1 (Gibbons-Lab/2021_microbiome_course_data), a genome-scale metabolic model of an organism or community that the file does not name: 17 reactions and 12 genes.
The model file names no subsystems; reactions are grouped by the subsystem or pathway that their identifiers have in BiGG, VMH, KEGG or MetaCyc, so a group may be only a fragment of its pathway.

1. AAAN
   Acetaldehyde + Acetyl-CoA + H+ + NADH ⇌ S-acetoin + CoA + NAD+  (cytosol)
   Genes: k141_13_1

2. Alcohol dehydrogenase (butanol) NADP depnedent, EC 1.1.1.-, 1.1.1.1, 1.1.1.188, 1.1.1.2, 1.1.1.21
   Butanol + NADP+ → Butanal + H+ + NADPH  (cytosol)
   Genes: k141_43_27
   KEGG R03545; MetaNetX MNXR95729

3. Butanol synthase, EC 1.1.1.-
   Butanal + H+ + NADH ⇌ 1-Butanol + NAD+  (cytosol)
   Genes: k141_0_139 or k141_41_117 or k141_41_238 or k141_43_27
   Rhea 33199, 33200; KEGG R03544; MetaNetX MNXR95728

4. Butanol synthase (NADPH), EC 1.1.1.-, 1.1.1.1, 1.1.1.188, 1.1.1.2, 1.1.1.21
   Butanal + H+ + NADPH → 1-Butanol + NADP+  (cytosol)
   Genes: k141_0_139 or k141_43_27
   KEGG R03545; MetaNetX MNXR95729

5. 3-HYDROXYBUTYRATE-DEHYDROGENASE-RXN, EC 1.1.1.30
   (R)-3-Hydroxybutanoate + NAD+ ⇌ Acetoacetate + H+ + NADH  (cytosol)
   Genes: k141_41_238 or k141_57_165
   Rhea 20521, 20522; KEGG R01361; MetaNetX MNXR96232

6. Butyrate kinase, EC 2.7.2.7
   ATP + Butyrate (n-C4:0) ⇌ ADP + Butanoyl phosphate  (cytosol)
   Genes: k141_11_59
   MetaNetX MNXR96349

7. Phosphate butyryltransferase, EC 2.3.1.19
   Butanoyl-CoA + Phosphate ⇌ Butanoyl phosphate + CoA  (cytosol)
   Genes: k141_11_60
   Rhea 20892, 20893; KEGG R01174; MetaNetX MNXR102390

8. HCO3 equilibration reaction, EC 4.2.1.1
   CO2 + H2O ⇌ H+ + Bicarbonate  (cytosol)
   Genes: k141_55_191 (can also be spontaneous)
   Rhea 10748, 10749; KEGG R00132, R10092; MetaNetX MNXR100482

9. SSAH
   2 H+ + NADH + Succinic semialdehyde ⇌ 4-hydroxybutyrate + NAD+  (cytosol)

10. A4HBCT
   Acetyl-CoA + 4-hydroxybutyrate → 4-Hydroxybutanoyl-CoA + Acetate + H+  (cytosol)
   Genes: k141_36_4

11. 4-hydroxybutanoyl-CoA dehydratase
   4-Hydroxybutanoyl-CoA → H2O + Vinylacetyl-CoA  (cytosol)
   KEGG R05337; MetaNetX MNXR95008

12. T2ECR
   Crotonoyl-CoA + H+ + NADPH → Butanoyl-CoA + NADP+  (cytosol)
   Genes: k141_41_154

13. BNOCA
   Butanoyl-CoA + H+ + NADPH → Butanal + CoA + NADP+  (cytosol)
   Genes: k141_0_139 or k141_43_27

14. Butyryl-coA reductase (NADH), EC 1.2.1.10, 1.2.1.57, 1.2.1.87
   Butanoyl-CoA + H+ + NADH → Butanal + CoA + NAD+  (cytosol)
   Genes: k141_0_139 or k141_43_27
   Rhea 22968, 22969; KEGG R01172; MetaNetX MNXR96320

15. Acetoin dehydrogenase, EC 1.1.1.303
   R Acetoin + NAD+ → Diacetyl + H+ + NADH  (cytosol)
   Rhea 22900, 22901; KEGG R02855; MetaNetX MNXR95419

16. ACTD_1
   Diacetyl + NADH + H+ → R Acetoin + NAD+  (cytosol)
   Genes: k141_44_57

17. SAOR
   Diacetyl + NADH + H+ → S-acetoin + NAD+  (cytosol)
   Genes: k141_44_57

Subsystem: Butanoate metabolism